Fluorobenzoate degradation in Hahella chejuensis (strain KCTC 2396)
Subsystem of Path2Models BMID000000141865, a genome-scale metabolic model of Hahella chejuensis (strain KCTC 2396). It holds 2 reactions and 1 gene.
The model assigns no subsystems; reactions are grouped by the KEGG pathway of their KEGG reaction, so a group may be only a fragment of its pathway. Arrows are two-way because the pipeline did not curate directions.

1. 4-fluoromuconolactone lactonohydrolase (MNXR60665_i), EC 3.1.1.45
   H2O + 4-Fluoromuconolactone <=> 2 H(+) + maleylacetate + fluoride  (intracellular)
   Genes: HCH_00119

2. 5-fluoromuconolactone lactonohydrolase (MNXR60664_i), EC 3.1.1.45
   H2O + 5-Fluoromuconolactone <=> 2 H(+) + maleylacetate + fluoride  (intracellular)
   Genes: HCH_00119